One subsystem of DP (cumbof/muODE), a genome-scale metabolic model of an organism or community that the file does not name: 3 reactions and 4 genes.

1. malonyl-CoA carboxy-lyase (acetyl-CoA-forming), EC 4.1.1.9
   H+ + Malonyl-CoA => CO2 + Acetyl-CoA  (cytosol)
   Genes: DS996351_1_159 or DS996354_1_40 or DS996359_1_150 or DS996359_1_69

2. Methylmalonyl-CoA carboxy-lyase, EC 4.1.1.9
   Methylmalonyl-CoA => CO2 + Propionyl-CoA  (cytosol)
   Genes: DS996351_1_159 or DS996354_1_40 or DS996359_1_150 or DS996359_1_69

3. methylmalonyl-CoA carboxy-lyase, EC 4.1.1.9
   H+ + L-methylmalonyl-CoA => CO2 + Propionyl-CoA  (cytosol)
   Genes: DS996351_1_159 or DS996354_1_40 or DS996359_1_150 or DS996359_1_69

Genes: DS996351_1_159, DS996354_1_40, DS996359_1_150, DS996359_1_69

Subsystem: curacin A biosynthesis